Pathway: Non-small cell lung cancer - Canis lupus dingo (dingo)
KEGG pathway clud05223
Organism: Canis lupus dingo (dingo) (Eukaryotes > Animals > Mammals > Carnivora)
The steps and any description are KEGG's general ones. This genome's genes are matched to them by orthology.
Class: Human Diseases > Cancer: specific types

Lung cancer is a leading cause of cancer death among men and women in industrialized countries. Non-small-cell lung cancer (NSCLC) accounts for approximately 85% of lung cancer and represents a heterogeneous group of cancers, consisting mainly of squamous cell (SCC), adeno (AC) and large-cell carcinoma. Molecular mechanisms altered in NSCLC include activation of oncogenes, such as K-RAS, EGFR and EML4-ALK, and inactivation of tumorsuppressor genes, such as p53, p16INK4a, RAR-beta, and RASSF1. Point mutations within the K-RAS gene inactivate GTPase activity and the p21-RAS protein continuously transmits growth signals to the nucleus. Mutations or overexpression of EGFR leads to a proliferative advantage. EML4-ALK fusion leads to constitutive ALK activation, which causes cell proliferation, invasion, and inhibition of apoptosis. Inactivating mutation of p53 can lead to more rapid proliferation and reduced apoptosis. The protein encoded by the p16INK4a inhibits formation of CDK-cyclin-D complexes by competitive binding of CDK4 and CDK6. Loss of p16INK4a expression is a common feature of NSCLC. RAR-beta is a nuclear receptor that bears vitamin-A-dependent transcriptional activity. RASSF1A is able to form heterodimers with Nore-1, an RAS effector.Therefore loss of RASSF1A might shift the balance of RAS activity towards a growth-promoting effect.

Interactions and regulation (reference wiring, genes placed by orthology):
* Retinoate/9-cis-Retinoic acid has lost its interaction with the complex of RARB + RXRA/RXRB/RXRG.
* The complex of RASSF1 + RASSF5 has lost its interaction with STK4.
* The complex of CDK4/CDK6/112654545 [CDK4] + CCND1 phosphorylates RB1.
* KRAS activates RASSF1, PIK3CD group (PIK3CD, PIK3CB, PIK3CA, PIK3R2, PIK3R1, PIK3R3) and BRAF/RAF1/ARAF.
* RASSF1 binds RASSF5.
* RASSF1 has lost its interaction with CCND1.
* PIK3CD group activates Phosphatidylinositol-3,4,5-trisphosphate.
* Phosphatidylinositol-3,4,5-trisphosphate activates AKT1/AKT3/AKT2 and PDPK1.
* PDPK1 activates AKT1/AKT3/AKT2 by phosphorylation.
* AKT1/AKT3/AKT2 inhibits BAD, CASP9 and FOXO3 by phosphorylation.
* BRAF/RAF1/ARAF activates MAP2K1/MAP2K2 by phosphorylation.
* MAP2K1/MAP2K2 activates MAPK3/MAPK1/112669083 [ERK] by phosphorylation.
* MAPK3/MAPK1/112669083 [ERK] induces expression of CCND1.
* E2F1/E2F2/E2F3 dissociates from RB1.
* EGF activates 112661500 [EGFR] and ERBB2.
* ERBB2 activates GRB2 and PIK3CD/PIK3CB/PIK3CA.
* ERBB2 activates PLCG1/PLCG2 by phosphorylation.
* GRB2 activates SOS2/SOS1.
* SOS2/SOS1 activates HRAS/KRAS/NRAS.
* HRAS/KRAS/NRAS activates BRAF/RAF1/ARAF.
* PLCG1/PLCG2 activates Calcium cation and Diacylglycerol.
* Diacylglycerol activates PRKCA/PRKCB/PRKCG.
* PRKCA/PRKCB/PRKCG activates BRAF/RAF1/ARAF.
* Calcium cation activates PRKCA/PRKCB/PRKCG.
* PIK3CD/PIK3CB/PIK3CA activates Phosphatidylinositol-3,4,5-trisphosphate.
* 112661500 [EGFR] activates GRB2 and PIK3CD/PIK3CB/PIK3CA.
* 112661500 [EGFR] activates PLCG1/PLCG2 by phosphorylation.
* TGFA activates 112661500 [EGFR] and ERBB2.
* HGF activates MET.
* MET activates GRB2 and PIK3CD/PIK3CB/PIK3CA.
* TP53 has lost its interaction with CDKN1A, GADD45G/GADD45A/GADD45B, BAX, BAK1, DDB2 and POLK.
* EML4/ALK activates PIK3CD/PIK3CB/PIK3CA and JAK3.
* EML4/ALK indirectly activates HRAS/KRAS/NRAS.
* JAK3 activates STAT3/112655519 [STAT5A]/112655520 [STAT5B] by phosphorylation.
* KIF5A group (KIF5A, KIF5B, KIF5C, RET) is linked to HRAS/KRAS/NRAS (relation type not given).

Genes:
* FHIT (112665990): bis(5'-adenosyl)-triphosphatase isoform X4 [K01522; EC 3.6.1.29]
* RARB (112668632): retinoic acid receptor beta isoform X2 [K08528]
* RXRA (112677388): retinoic acid receptor RXR-alpha isoform X1 [K08524]
* RXRB (112641393): retinoic acid receptor RXR-beta isoform X1 [K08525]
* RXRG (112643074): retinoic acid receptor RXR-gamma isoform X1 [K08526]
* CDK4 (112677962): cyclin-dependent kinase 4 [K02089; EC 2.7.11.22]
* 112654545: LOW QUALITY PROTEIN: cyclin-dependent kinase 4-like [K02089; EC 2.7.11.22]
* CDK6 (112674930): cyclin-dependent kinase 6 isoform X1 [K02091; EC 2.7.11.22]
* CCND1 (112663184): G1/S-specific cyclin-D1 [K04503]
* RB1 (112678896): retinoblastoma-associated protein isoform X2 [K06618]
* E2F1 (112673817): transcription factor E2F1 isoform X2 [K17454]
* E2F2 (112660192): transcription factor E2F2 [K09389]
* E2F3 (112657478): transcription factor E2F3 isoform X3 [K06620]
* KRAS (112665533): GTPase KRas isoform X1 [K07827]
* RASSF1 (112665826): ras association domain-containing protein 1 isoform X2 [K09850]
* RASSF5 (112643189): ras association domain-containing protein 5 isoform X1 [K08015]
* STK4 (112674009): serine/threonine-protein kinase 4 isoform X1 [K04411]
* PIK3CD (112646871): phosphatidylinositol 4,5-bisphosphate 3-kinase catalytic subunit delta isoform isoform X5 [K00922; EC 2.7.1.153]
* PIK3CB (112661215): phosphatidylinositol 4,5-bisphosphate 3-kinase catalytic subunit beta isoform [K00922; EC 2.7.1.153]
* PIK3CA (112662621): phosphatidylinositol 4,5-bisphosphate 3-kinase catalytic subunit alpha isoform [K00922; EC 2.7.1.153]
* PIK3R2 (112666735): phosphatidylinositol 3-kinase regulatory subunit beta [K02649]
* PIK3R1 (112660199): phosphatidylinositol 3-kinase regulatory subunit alpha isoform X1 [K02649]
* PIK3R3 (112642563): phosphatidylinositol 3-kinase regulatory subunit gamma isoform X1 [K02649]
* PDPK1 (112640520): 3-phosphoinositide-dependent protein kinase 1 isoform X1 [K06276; EC 2.7.11.1]
* AKT1 (112658031): RAC-alpha serine/threonine-protein kinase [K04456; EC 2.7.11.1]
* AKT3 (112648737): RAC-gamma serine/threonine-protein kinase isoform X1 [K04456; EC 2.7.11.1]
* AKT2 (112645463): RAC-beta serine/threonine-protein kinase isoform X1 [K04456; EC 2.7.11.1]
* BAD (112659359): bcl2-associated agonist of cell death [K02158]
* CASP9 (112659987): caspase-9 isoform X1 [K04399; EC 3.4.22.62]
* FOXO3 (112658587): forkhead box protein O3 [K09408]
* EGF (112671646): pro-epidermal growth factor isoform X1 [K04357]
* TGFA (112674472): protransforming growth factor alpha [K08774]
* 112661500: epidermal growth factor receptor isoform X1 [K04361; EC 2.7.10.1]
* ERBB2 (112655065): receptor tyrosine-protein kinase erbB-2 isoform X1 [K05083; EC 2.7.10.1]
* HGF (112661349): hepatocyte growth factor isoform X1 [K05460]
* MET (112670796): hepatocyte growth factor receptor isoform X3 [K05099; EC 2.7.10.1]
* GRB2 (112672798): growth factor receptor-bound protein 2 [K04364]
* SOS2 (112657995): son of sevenless homolog 2 isoform X1 [K03099]
* SOS1 (112664493): son of sevenless homolog 1 isoform X1 [K03099]
* HRAS (112663536): GTPase HRas isoform X1 [K02833]
* NRAS (112664166): GTPase NRas [K07828]
* ARAF (112673245): serine/threonine-protein kinase A-Raf [K08845; EC 2.7.11.1]
* BRAF (112650991): serine/threonine-protein kinase B-raf isoform X5 [K04365; EC 2.7.11.1]
* RAF1 (112661394): RAF proto-oncogene serine/threonine-protein kinase isoform X1 [K04366; EC 2.7.11.1]
* MAP2K1 (112675721): dual specificity mitogen-activated protein kinase kinase 1 [K04368; EC 2.7.12.2]
* MAP2K2 (112666294): dual specificity mitogen-activated protein kinase kinase 2 isoform X1 [K04369; EC 2.7.12.2]
* MAPK3 (112640050): mitogen-activated protein kinase 3 isoform X1 [K04371; EC 2.7.11.24]
* MAPK1 (112677029): mitogen-activated protein kinase 1 [K04371; EC 2.7.11.24]
* 112669083: mitogen-activated protein kinase 3-like [K04371; EC 2.7.11.24]
* PLCG1 (112673956): 1-phosphatidylinositol 4,5-bisphosphate phosphodiesterase gamma-1 isoform X3 [K01116; EC 3.1.4.11]
* PLCG2 (112646723): 1-phosphatidylinositol 4,5-bisphosphate phosphodiesterase gamma-2 [K05859; EC 3.1.4.11]
* PRKCA (112652873): protein kinase C alpha type isoform X1 [K02677; EC 2.7.11.13]
* PRKCB (112640230): protein kinase C beta type isoform X1 [K19662; EC 2.7.11.13]
* PRKCG (112645036): protein kinase C gamma type [K19663; EC 2.7.11.13]
* TP53 (112647438): cellular tumor antigen p53 [K04451]
* CDKN1A (112641497): cyclin-dependent kinase inhibitor 1 [K06625]
* GADD45G (112644859): growth arrest and DNA damage-inducible protein GADD45 gamma [K04402]
* GADD45A (112641088): growth arrest and DNA damage-inducible protein GADD45 alpha [K04402]
* GADD45B (112666236): growth arrest and DNA damage-inducible protein GADD45 beta [K04402]
* BAX (112645177): apoptosis regulator BAX [K02159]
* BAK1 (112641425): bcl-2 homologous antagonist/killer isoform X1 [K14021]
* DDB2 (112663311): DNA damage-binding protein 2 isoform X2 [K10140]
* POLK (112653354): DNA polymerase kappa isoform X1 [K03511; EC 2.7.7.7]
* KIF5A (112677975): kinesin heavy chain isoform X1 [K10396; EC 5.6.1.3]
* KIF5B (112670360): kinesin-1 heavy chain [K10396; EC 5.6.1.3]
* KIF5C (112649490): kinesin heavy chain [K10396; EC 5.6.1.3]
* RET (112672017): proto-oncogene tyrosine-protein kinase receptor Ret isoform X1 [K05126; EC 2.7.10.1]
* EML4 (112664460): echinoderm microtubule-associated protein-like 4 isoform X1 [K15420]
* ALK (112664584): ALK tyrosine kinase receptor [K05119; EC 2.7.10.1]
* JAK3 (112666727): tyrosine-protein kinase JAK3 isoform X1 [K11218; EC 2.7.10.2]
* STAT3 (112654961): signal transducer and activator of transcription 3 isoform X1 [K04692]
* 112655519: signal transducer and activator of transcription 5A isoform X1 [K11223]
* 112655520: signal transducer and activator of transcription 5B isoform X1 [K11224]

Compounds on the reference map, across all species:
Calcium cation; Diacylglycerol; Retinoate; D-myo-Inositol 1,4,5-trisphosphate; Phosphatidylinositol-3,4,5-trisphosphate; 9-cis-Retinoic acid

Related pathways:
* MAPK signaling pathway; ErbB signaling pathway; Ras signaling pathway; Calcium signaling pathway; Cell cycle; p53 signaling pathway; PI3K-Akt signaling pathway
